Lactobacillus paracasei subsp. paracasei CNCM I-4648 (Tjmoutinho/Lactobacillus): Galactose metabolism
Organism: Lacticaseibacillus paracasei subsp. paracasei
15 reactions and 24 genes.
The model file names no subsystems; reactions are grouped by the subsystem or pathway that their identifiers have in BiGG, VMH, KEGG or MetaCyc, so a group may be only a fragment of its pathway.

- UDP-glucose <-> UDP-galactose in the cytosol. UDPglucose 4-epimerase (EC 5.1.3.2), encoded by 1256215_._3_._peg_._2392 or 1256215_._3_._peg_._48.
- UTP + D-Galactose 1-phosphate <-> PPi + UDP-galactose in the cytosol. UTP:alpha-D-galactose-1-phosphate uridylyltransferase (EC 2.7.7.10), encoded by 1256215_._3_._peg_._49 or 1256215_._3_._peg_._50.
- H2O + Stachyose -> Galactose + Melitose in the cytosol. a-galactosidase (stachyose) (EC 3.2.1.22), encoded by 1256215_._3_._peg_._2234 or 1256215_._3_._peg_._2235 or 1256215_._3_._peg_._833 or 1256215_._3_._peg_._834.
- H2O + Melibiose <-> D-Glucose + Galactose in the cytosol. melibiose galactohydrolase (EC 3.2.1.22), encoded by 1256215_._3_._peg_._2234 or 1256215_._3_._peg_._2235 or 1256215_._3_._peg_._833 or 1256215_._3_._peg_._834.
- ATP + Galactose <-> ADP + H+ + D-Galactose 1-phosphate in the cytosol. ATP:D-galactose 1-phosphotransferase (EC 2.7.1.6), encoded by 1256215_._3_._peg_._47.
- H2O + Melitose -> Sucrose + Galactose in the cytosol. Raffinose galactohydrolase (EC 3.2.1.22), encoded by 1256215_._3_._peg_._2234 or 1256215_._3_._peg_._2235 or 1256215_._3_._peg_._833 or 1256215_._3_._peg_._834.
- H2O + Sucrose -> D-Glucose + D-Fructose in the cytosol. sucrose glucohydrolase (EC 3.2.1.10, 3.2.1.20, 3.2.1.48), encoded by (1256215_._3_._peg_._1946 or 1256215_._3_._peg_._2649) or (1256215_._3_._peg_._104 or 1256215_._3_._peg_._1746) or (1256215_._3_._peg_._2435 or 1256215_._3_._peg_._628).
- H2O + Lactose-6-phosphate -> beta-D-Glucose + 6-Phospho-D-galactose in the cytosol. Lactose 6-phosphate 6-phosphogalactohydrolase (EC 3.2.1.85), encoded by 1256215_._3_._peg_._2280.
- 6-Phospho-D-galactose <-> D-Tagatose 6-phosphate in the cytosol. D-Galactose 6-phosphate ketol-isomerase (EC 5.3.1.26), encoded by 1256215_._3_._peg_._2894.
- UTP + D-Tagatose 6-phosphate <-> UDP + H+ + D-Tagatose 1,6-biphosphate in the cytosol. UTP:D-Tagatose 6-phosphate 1-phosphotransferase (EC 2.7.1.11), encoded by 1256215_._3_._peg_._2593.
- CTP + D-Tagatose 6-phosphate <-> H+ + CDP + D-Tagatose 1,6-biphosphate in the cytosol. CTP:D-Tagatose 6-phosphate 1-phosphotransferase (EC 2.7.1.11), encoded by 1256215_._3_._peg_._2593.
- ATP + D-Tagatose 6-phosphate <-> ADP + H+ + D-Tagatose 1,6-biphosphate in the cytosol. ATP:D-tagatose-6-phosphate 1-phosphotransferase (EC 2.7.1.11, 2.7.1.144, 2.7.1.56), encoded by ((1256215_._3_._peg_._1309 or 1256215_._3_._peg_._2605) and 1256215_._3_._peg_._1848) or 1256215_._3_._peg_._323 or 1256215_._3_._peg_._2593 or 1256215_._3_._peg_._47.
- ITP + D-Tagatose 6-phosphate <-> H+ + IDP + D-Tagatose 1,6-biphosphate in the cytosol. ITP:D-Tagatose 6-phosphate 1-phosphotransferase (EC 2.7.1.11), encoded by 1256215_._3_._peg_._2593.
- D-Tagatose 1,6-biphosphate <-> Glycerone-phosphate + Glyceraldehyde3-phosphate in the cytosol. D-tagatose 1,6-bisphosphate D-glyceraldehyde-3-phosphate-lyase (glycerone-phosphate-forming) (EC 4.1.2.40), encoded by 1256215_._3_._peg_._1310 or 1256215_._3_._peg_._1731.
- H2O + Manninotriose -> Galactose + Melibiose in the cytosol. rxn03838 (EC 3.2.1.22), encoded by 1256215_._3_._peg_._2234 or 1256215_._3_._peg_._2235 or 1256215_._3_._peg_._833 or 1256215_._3_._peg_._834.